Pentose phosphate pathway in Lactiplantibacillus xiangfangensis
Subsystem of Lactobacillus xiangfangensis strain LMG 26013 (Tjmoutinho/Lactobacillus), a genome-scale metabolic model of Lactiplantibacillus xiangfangensis. It holds 15 reactions and 21 genes.
The model file names no subsystems; reactions are grouped by the subsystem or pathway that their identifiers have in BiGG, VMH, KEGG or MetaCyc, so a group may be only a fragment of its pathway.

reaction | equation | compartment | EC | gene rule | PMID
rxn00772_c: ATP:D-ribose 5-phosphotransferase | ATP + D-Ribose <=> ADP + H+ + ribose-5-phosphate | cytosol | 2.7.1.15 | 942150_._3_._peg_._1376 or 942150_._3_._peg_._2328 | -
rxn00770_c: ATP:D-ribose-5-phosphate diphosphotransferase | ATP + ribose-5-phosphate <=> AMP + H+ + PRPP | cytosol | 2.7.6.1 | 942150_._3_._peg_._2836 or 942150_._3_._peg_._41 | -
rxn01200_c: Sedoheptulose-7-phosphate:D-glyceraldehyde-3-phosphate glycolaldehyde transferase | Glyceraldehyde3-phosphate + Sedoheptulose7-phosphate <=> ribose-5-phosphate + D-Xylulose5-phosphate | cytosol | 2.2.1.1 | 942150_._3_._peg_._1938 or 942150_._3_._peg_._1939 | -
rxn00778_c: D-Ribose 1,5-phosphomutase | Ribose 1-phosphate <=> ribose-5-phosphate | cytosol | 5.4.2.2, 5.4.2.7 | 942150_._3_._peg_._2058 or 942150_._3_._peg_._8 | -
rxn01116_c: D-Ribulose-5-phosphate 3-epimerase | D-Ribulose5-phosphate <=> D-Xylulose5-phosphate | cytosol | 5.1.3.1 | 942150_._3_._peg_._1946 or 942150_._3_._peg_._543 | -
rxn01187_c: D-Xylulose 5-phosphate D-glyceraldehyde-3-phosphate-lyase (adding phosphate; acetyl-phosphate-forming) | Phosphate + D-Xylulose5-phosphate => H2O + Glyceraldehyde3-phosphate + Acetylphosphate | cytosol | 4.1.2.22, 4.1.2.9 | 942150_._3_._peg_._1655 or 942150_._3_._peg_._1945 | -
rxn01333_c: sedoheptulose-7-phosphate:D-glyceraldehyde-3-phosphate glyceronetransferase | Glyceraldehyde3-phosphate + Sedoheptulose7-phosphate <=> D-fructose-6-phosphate + D-Erythrose4-phosphate | cytosol | 2.2.1.2 | 942150_._3_._peg_._51 | -
rxn00784_c: 2-deoxy-D-ribose-5-phosphate acetaldehyde-lyase (D-glyceraldehyde-3-phosphate-forming) | deoxyribose-5-phosphate <=> Acetaldehyde + Glyceraldehyde3-phosphate | cytosol | 4.1.2.4 | 942150_._3_._peg_._2331 | -
rxn01123_c: ATP:2-dehydro-3-deoxy-D-gluconate 6-phosphotransferase | ATP + 2-keto-3-deoxygluconate <=> ADP + H+ + 2-Keto-3-deoxy-6-phosphogluconate | cytosol | 2.7.1.178, 2.7.1.45 | 942150_._3_._peg_._2592 | -
rxn08647_c: ATP:(R)-glycerate 2-phosphotransferase | ATP + Glycerate <=> ADP + H+ + 2-Phospho-D-glycerate | cytosol | 2.7.1.-, 2.7.1.165, 2.7.1.31 | 942150_._3_._peg_._151 | -
rxn01987_c: Deoxyribokinase | ADP + H+ + deoxyribose-5-phosphate <=> ATP + Thyminose | cytosol | 2.7.1.15 | 942150_._3_._peg_._1376 or 942150_._3_._peg_._2328 | -
rxn01275_c: ATP:D-Gluconate 6-phosphotransferase | ATP + GLCN <=> ADP + H+ + 6-Phospho-D-gluconate | cytosol | 2.7.1.12 | 942150_._3_._peg_._381 or 942150_._3_._peg_._381 | -
rxn01115_c: 6-Phospho-D-gluconate:NADP+ 2-oxidoreductase (decarboxylating) | NADP + 6-Phospho-D-gluconate => NADPH + CO2 + D-Ribulose5-phosphate | cytosol | 1.1.1.351, 1.1.1.44 | 942150_._3_._peg_._1024 or 942150_._3_._peg_._2540 | -
rxn01975_c: beta-D-Glucose-6-phosphate:NADP+ 1-oxoreductase | NADP + beta-D-Glucose 6-phosphate <=> NADPH + H+ + 6-phospho-D-glucono-1-5-lactone | cytosol | 1.1.1.49 | 942150_._3_._peg_._444 | -
rxn01476_c: 6-Phospho-D-glucono-1,5-lactone lactonohydrolase | H2O + 6-phospho-D-glucono-1-5-lactone => H+ + 6-Phospho-D-gluconate | cytosol | 3.1.1.31 | 942150_._3_._peg_._88 | -